Organism: Bos taurus
Category: Metabolic

Description
A triglyceride (TG, triacylglycerol, TAG, or triacylglyceride) is an ester derived from glycerol and three fatty acids. Triglycerides are the main constituents of body fat in humans and other animals, as well as vegetable fat. They are also present in the blood to enable the bidirectional transference of adipose fat and blood glucose from the liver, and are a major component of human skin oils (Wikipedia). De novo biosynthesis of triglycerides is also known as the phosphatidic acid pathway, and it is mainly associated with the liver and adipose tissue. All membrane-localized enzymes are coloured dark green in the image. First, dihydroxyacetone phosphate (or glycerone phosphate) from glycolysis is used by the cytosolic enzyme glycerol-3-phosphate dehydrogenase [NAD(+)] to synthesize sn-glycerol 3-phosphate. Second, the mitochondrial outer membrane enzyme glycerol-3-phosphate acyltransferase esterifies an acyl-group to the sn-1 position of sn-glycerol 3-phosphate to form 1-acyl-sn-glycerol 3-phosphate (lysophosphatidic acid or LPA). The next three steps are localized to the endoplasmic reticulum membrane. The enzyme 1-acyl-sn-glycerol-3-phosphate acyltransferase converts LPA into phosphatidic acid (1,2-diacyl-sn-glycerol 3-phosphate) by esterifying an acyl-group to the sn-2 position of the glycerol backbone. Next, magnesium-dependent phosphatidate phosphatase catalyzes the conversion of phosphatidic acid into diacylglycerol. Last, the enzyme diacylglycerol O-acyltransferase synthesizes triacylglycerol from diacylglycerol and a fatty acyl-CoA.

Reactions
1. NADH + Dihydroxyacetone phosphate + Hydrogen Ion => NAD + Glycerol 3-phosphate; enzyme: Glycerol-3-phosphate dehydrogenase [NAD(+)], cytoplasmic (GPD1)
2. Palmitoleyl-CoA + Glycerol 3-phosphate => Coenzyme A + LPA(16:1(9Z)/0:0); enzyme: Dihydroxyacetone phosphate acyltransferase (GNPAT)
3. Transport: LPA(16:1(9Z)/0:0) [Mitochondrial Outer Membrane] => LPA(16:1(9Z)/0:0) [Endoplasmic Reticulum Membrane]
4. LPA(16:1(9Z)/0:0) + Eicosatetraenoyl-CoA => Coenzyme A + PA(16:1(9Z)/20:4(8Z,11Z,14Z,17Z)); enzyme: 1-acyl-sn-glycerol-3-phosphate acyltransferase alpha (AGPAT1)
5. Water + PA(16:1(9Z)/20:4(8Z,11Z,14Z,17Z)) => DG(16:1(9Z)/20:4(8Z,11Z,14Z,17Z)/0:0) + Phosphate; enzyme: Lipin 1 (LPIN1)
6. DG(16:1(9Z)/20:4(8Z,11Z,14Z,17Z)/0:0) + Adrenoyl-CoA => Coenzyme A + TG(16:1(9Z)/20:4(8Z,11Z,14Z,17Z)/22:4(7Z,10Z,13Z,16Z)); enzyme: Diacylglycerol O-acyltransferase 1 (DGAT1)

Linked pathways
Glycolysis via Dihydroxyacetone phosphate

Proteins
Glycerol-3-phosphate dehydrogenase [NAD(+)], cytoplasmic (GPD1, Q5EA88); Dihydroxyacetone phosphate acyltransferase (GNPAT, A4IF87); Lipin 1 (LPIN1, E1BPE8); Diacylglycerol O-acyltransferase 1 (DGAT1, Q8MK44); 1-acyl-sn-glycerol-3-phosphate acyltransferase alpha (AGPAT1, Q95JH2)

Metabolites
Adrenoyl-CoA; Coenzyme A; DG(16:1(9Z)/20:4(8Z,11Z,14Z,17Z)/0:0); Dihydroxyacetone phosphate; Eicosatetraenoyl-CoA; Glycerol 3-phosphate; Hydrogen Ion; LPA(16:1(9Z)/0:0); NAD; NADH; PA(16:1(9Z)/20:4(8Z,11Z,14Z,17Z)); Palmitoleyl-CoA; Phosphate; TG(16:1(9Z)/20:4(8Z,11Z,14Z,17Z)/22:4(7Z,10Z,13Z,16Z)); Water

Pathway: De Novo Triacylglycerol Biosynthesis TG(16:1(9Z)/20:4(8Z,11Z,14Z,17Z)/22:4(7Z,10Z,13Z,16Z)) (SMP0074486, PW075502)